One subsystem of KBase model GCF_001028625.1, a genome-scale metabolic model of Pelagerythrobacter marensis: 10 reactions.
The model file names no subsystems; reactions are grouped by the subsystem or pathway that their identifiers have in BiGG, VMH, KEGG or MetaCyc, so a group may be only a fragment of its pathway.

- ATP + heptosyl-heptosyl-kdo2-lipidA => ADP + 4 H+ + phospho-heptosyl-heptosyl-kdo2-lipidA in the cytosol. LPS heptose kinase I (LPS core synthesis), no gene assigned.
- ADP-L-glycero-D-manno-heptose + phospho-heptosyl-heptosyl-kdo2-lipidA => ADP + heptosyl-phospho-heptosyl-heptosyl-kdo2-lipidA in the cytosol. heptosyltransferase III (LPS core synthesis), no gene assigned.
- ATP + heptosyl-phospho-heptosyl-heptosyl-kdo2-lipidA => ADP + H+ + phospho-heptosyl-phospho-heptosyl-heptosyl-kdo2-lipidA in the cytosol. LPS heptose kinase II (LPS core synthesis), no gene assigned.
- CMP-KDO + phospho-heptosyl-phospho-heptosyl-heptosyl-kdo2-lipidA => CMP + H+ + kdo-phospho-heptosyl-phospho-heptosyl-heptosyl-kdo2-lipidA in the cytosol. 3-deoxy-D-manno-octulosonic acid transferase III (LPS core biosynthesis), no gene assigned.
- 4 H+ + dTDP-rhamnose + kdo-phospho-heptosyl-phospho-heptosyl-heptosyl-kdo2-lipidA => dTDP + inner core oligosaccharide lipid A in the cytosol. rhamnosyltransferase I (LPS core biosynthesis), no gene assigned.
- UDP-glucose + inner core oligosaccharide lipid A => UDP + 4 H+ + glucosyl-inner core oligosaccharide lipid A in the cytosol. glucosyltransferase I (LPS core synthesis), no gene assigned.
- UDP-glucose + glucosyl-inner core oligosaccharide lipid A => UDP + galactosyl-glucosyl-inner core oligosaccharide lipid A in the cytosol. galactosyltransferase I (LPS core synthesis), no gene assigned.
- UDP-glucose + galactosyl-glucosyl-inner core oligosaccharide lipid A => UDP + glucosyl-galactosyl-glucosyl-inner core oligosaccharide lipid A in the cytosol. glucosyltransferase II (LPS core synthesis), no gene assigned.
- UDP-glucose + glucosyl-galactosyl-glucosyl-inner core oligosaccharide lipid A => UDP + glucosyl-glucosyl-galactosyl-glucosyl-inner core oligosaccharide lipid A in the cytosol. glucosyltransferase III (LPS core synthesis), no gene assigned.
- ADP-L-glycero-D-manno-heptose + glucosyl-glucosyl-galactosyl-glucosyl-inner core oligosaccharide lipid A => ADP + core oligosaccharide lipid A in the cytosol. heptosyltransferase IV (LPS core synthesis), no gene assigned.

Subsystem: Lipopolysaccharide Biosynthesis / Recycling